Fructose and mannose metabolism in Actinomyces gerencseriae DSM 6844
Subsystem of 1120943.3 (emmamglass/ProbioticsAndWomensHealth), a genome-scale metabolic model of Actinomyces gerencseriae DSM 6844. It holds 17 reactions and 26 genes.
The model file names no subsystems; reactions are grouped by the subsystem or pathway that their identifiers have in BiGG, VMH, KEGG or MetaCyc, so a group may be only a fragment of its pathway.
Identifiers like actz:CWT12_10945 are KEGG genes, often of other species, which seem to stand in for this genome's matching genes.

1. alpha-D-Glucose aldose-ketose-isomerase, EC 5.3.1.5
   ALPHA-D-GLUCOSE <=> D-Fructose  (cytosol)
   Genes: actz:CWT12_10945

2. Protein-N(pai)-phosphohistidine:sugar N(pai)-phosphotransferase, EC 2.7.1.69
   D-Fructose + Protein N-pros-phosphohistidine <=> D-fructose-1-phosphate + Protein histidine  (cytosol)
   Genes: actz:CWT12_01305

3. Fructose-1-Phosphate Kinase, EC 2.7.1.56
   D-fructose-1-phosphate + ATP <=> ADP + H+ + D-fructose-1,6-bisphosphate  (cytosol)
   Genes: aos:AXE84_03085

4. D-Fructose 1-phosphate D-glyceraldehyde-3-phosphate-lyase, EC 4.1.2.13
   D-fructose-1-phosphate <=> D-Glyceraldehyde + Glycerone-phosphate  (cytosol)
   Genes: acq:AM609_00940 or acq:AM609_13245 or actz:CWT12_00545 or ahw:NCTC11636_02053

5. L-Fuculose-1-Phosphate Lactaldehyde-Lyase, EC 4.1.2.17
   L-Fuculose1-phosphate <=> L-Lactaldehyde + Glycerone-phosphate  (cytosol)
   Genes: tpyo:X956_01130 or rpne:NCTC8284_00979

6. L-Rhamnulose-1-phosphate lactaldehyde-lyase, EC 4.1.2.19
   L-Rhamnulose 1-phosphate <=> Glycerone-phosphate + L-Lactaldehyde  (cytosol)
   Genes: actz:CWT12_02035

7. Protein-N(pai)-phosphohistidine:sugar N(pai)-phosphotransferase, EC 2.7.1.69
   D-Mannitol + Protein N-pros-phosphohistidine <=> 1-O-phosphonato-D-mannitol + Protein histidine  (cytosol)
   Genes: dat:HRM2_08670

8. beta-D-Fructan fructohydrolase, EC 3.2.1.80
   Levan + H2O <=> D-Fructose  (cytosol)
   Genes: marf:CJ739_2575

9. D-Mannitol:NAD+ 2-oxidoreductase, EC 1.1.1.11, 1.1.1.124, 1.1.1.138
   NAD + D-Mannitol <=> NADH + H+ + D-Fructose  (cytosol)
   Genes: mih:BJP65_11845 or acto:C3V41_11955

10. ATP:D-fructose 6-phosphotransferase, EC 2.7.1.1, 2.7.1.4
   ATP + D-Fructose <=> ADP + H+ + 6-O-phosphonato-beta-D-fructofuranose  (cytosol)
   Genes: ahw:NCTC11636_02214

11. Diphosphate:Beta-D-Fructose-6-Phosphate 1-Phosphotransferase, EC 2.7.1.90
   PPi + 6-O-phosphonato-beta-D-fructofuranose <=> Phosphate + H+ + 1,6-di-O-phosphonato-beta-D-fructofuranose  (cytosol)
   Genes: acq:AM609_06665 or acq:AM609_05540

12. D-mannose-6-phosphate aldose-ketose-isomerase, EC 5.3.1.8
   D-mannose-6-phosphate <=> 6-O-phosphonato-beta-D-fructofuranose  (cytosol)
   Genes: ahw:NCTC11636_02386

13. D-Mannose 6-phosphate 1,6-phosphomutase, EC 5.4.2.8
   D-Mannose1-phosphate <=> D-mannose-6-phosphate  (cytosol)
   Genes: acq:AM609_02920 or ahw:NCTC11636_00156

14. Mannose-1-Phosphate Guanylyltransferase, EC 2.7.7.13
   GTP + D-Mannose1-phosphate => PPi + GDP-mannose  (cytosol)
   Genes: cgt:cgR_2694 or ard:AXF14_07910

15. L-Rhamnose ketol-isomerase, EC 5.3.1.14
   alpha-L-Rhamnose <=> L-Rhamnulose  (cytosol)
   Genes: actz:CWT12_02050 or tez:BKM78_06865

16. ATP:L-rhamnulose 1-phosphotransferase, EC 2.7.1.5
   L-Rhamnulose + ATP <=> L-Rhamnulose 1-phosphate + ADP + H+  (cytosol)
   Genes: ard:AXF14_05755

17. D-Allose-6-Phosphate Aldose-Ketose-Isomerase, EC 5.3.1.-
   D-Allose 6-phosphate <=> Allulose 6-phosphate  (cytosol)
   Genes: acq:AM609_03205

Genes: aos:AXE84_03085, actz:CWT12_10945, ard:AXF14_05755, acq:AM609_02920, ahw:NCTC11636_00156, dat:HRM2_08670, tpyo:X956_01130, rpne:NCTC8284_00979, actz:CWT12_02035, actz:CWT12_01305, marf:CJ739_2575, acq:AM609_06665, acq:AM609_05540, ahw:NCTC11636_02386, acq:AM609_00940, acq:AM609_13245, actz:CWT12_00545, ahw:NCTC11636_02053, mih:BJP65_11845, acto:C3V41_11955, ahw:NCTC11636_02214, cgt:cgR_2694, ard:AXF14_07910, actz:CWT12_02050, tez:BKM78_06865, acq:AM609_03205